One subsystem of NM10 (wtscott31/megasphaera-mjr8396c-gem), a genome-scale metabolic model of an organism or community that the file does not name: 3 reactions and 2 genes.

1. L-glutamine:D-fructose-6-phosphate isomerase (deaminating), EC 2.6.1.16
   L-Glutamine + D-fructose-6-phosphate ⇌ L-Glutamate + D-Glucosamine phosphate  (cytosol)
   Genes: APHY01000014_1_5

2. L-glutamine:D-fructose-6-phosphate isomerase (deaminating), EC 2.6.1.16
   L-Glutamine + 6-O-phosphonato-beta-D-fructofuranose ⇌ L-Glutamate + D-Glucosamine phosphate  (cytosol)
   Genes: APHY01000014_1_5

3. D-Glucosamine 1-phosphate 1,6-phosphomutase, EC 5.4.2.10
   D-Glucosamine1-phosphate ⇌ D-Glucosamine phosphate  (cytosol)
   Genes: APHY01000014_1_6

Genes: APHY01000014_1_5, APHY01000014_1_6

Subsystem: CMP-legionaminate biosynthesis I